Triacylglycerol Degradation TG(22:1(13Z)/22:1(13Z)/20:1(11Z)) (SMP0014194, PW015058)

Organism: Arabidopsis thaliana
Category: Metabolite Pathway / Metabolic

Reactions and transport:
1. Water + TG(22:1(13Z)/22:1(13Z)/20:1(11Z)) => Hydrogen Ion + DG(22:1(13Z)/22:1(13Z)/0:0) + 11Z-Eicosenoic acid; enzyme: triacylglycerol lipase (SDP1); EC 3.1.1.3
2. Water + DG(22:1(13Z)/22:1(13Z)/0:0) => MG(0:0/22:1(13Z)/0:0) + Hydrogen Ion + Erucic acid; enzyme: diglyceride lipase (?); EC 3.1.1.34/3.1.1.79
3. MG(0:0/22:1(13Z)/0:0) => MG(22:1(13Z)/0:0/0:0); spontaneous
4. Water + MG(22:1(13Z)/0:0/0:0) => Glycerol + Hydrogen Ion + Erucic acid; enzyme: acylhydrolase (DSEL); EC 3.1.1.23
5. Glycerol + Adenosine triphosphate <=> Adenosine diphosphate + Hydrogen Ion + Glycerol 3-phosphate; enzyme: glycerol kinase (NHO1); EC 2.7.1.30
6. Transport: Glycerol 3-phosphate [Cytosol] => Glycerol 3-phosphate [Mitochondrial Inner Membrane]; transporter: glycerol 3-phosphate transporter (?)
7. Glycerol 3-phosphate + an electron-transfer quinone => Glycerone phosphate + electron-transfer quinol; enzyme: glycerol-3-phosphate dehydrogenase (SDP6); EC 1.1.5.3

Linked pathways:
diacylglycerol and triacylglycerol biosynthesis via TG(22:1(13Z)/22:1(13Z)/20:1(11Z))

Proteins:
glycerol kinase (NHO1, Q9M8L4); acylhydrolase (DSEL, O49523); glycerol 3-phosphate transporter (?, Z0Z000); glycerol-3-phosphate dehydrogenase (SDP6, Q9SS48); diglyceride lipase (?, Z0Z000); triacylglycerol lipase (SDP1, Q9LZA6)

Metabolites:
11Z-Eicosenoic acid; Adenosine diphosphate; Adenosine triphosphate; DG(22:1(13Z)/22:1(13Z)/0:0); Erucic acid; Glycerol; Glycerol 3-phosphate; Glycerone phosphate; Hydrogen Ion; MG(0:0/22:1(13Z)/0:0); MG(22:1(13Z)/0:0/0:0); TG(22:1(13Z)/22:1(13Z)/20:1(11Z)); Water; an electron-transfer quinone; electron-transfer quinol

Description:
In higher plants, the primary seed storage reserve is triacylglycerol rather than carbohydrates. Thus, triacylglycerol degradation is an important pathway from which plants obtain energy for growth. First, triacylglycerol lipase, an enzyme localized to the oil body (storage vacuole) membrane, catalyzes the conversion of a triglyceride into a 1,2-diglyceride. Second, the predicted enzyme diglyceride lipase (coloured orange in the image) is theorized to catalyze the conversion of a 1,2-diglyceride iinto a 2-acylglycerol. Third, a 2-acylglycerol is spontaneously converted into a 1-monoglyceride. Fourth, acylhydrolase catalyzes the conversion of a 1-monoglyceride into glycerol. Fifth, glycerol kinase catalyzes the conversion of glycerol into glycerol 3-phosphate. Sixth, glycerol-3-phosphate dehydrogenase (coloured dark green in the image), localized to the mitochondrial inner membrane, catalyzes the conversion of glycerol 3-phosphate into glycerone phosphate.

References:
PMID 22303259, PMID 21477884, PMID 14756771, PMID 12586344, PMID 11130712, PMID 27862469, PMID 11130713